Valine, leucine and isoleucine biosynthesis in Campylobacter jejuni
Subsystem of 2572075.3 (emmamglass/Bacterial_Pathogens_GENRE_Database), a genome-scale metabolic model of Campylobacter jejuni. It holds 16 reactions and 9 genes.
The model file names no subsystems; reactions are grouped by the subsystem or pathway that their identifiers have in BiGG, VMH, KEGG or MetaCyc, so a group may be only a fragment of its pathway.
Identifiers like cjs:CJS3_0564 are KEGG genes, often of other species, which seem to stand in for this genome's matching genes.

reaction | equation | compartment | EC | gene rule | PMID
rxn30334_c: (S)-2-acetolactate pyruvate-lyase (carboxylating) | 2 Pyruvate + H+ => CO2 + (2S)-2-hydroxy-2-methyl-3-oxobutanoate | cytosol | 2.2.1.6, 4.1.3.18 | cjs:CJS3_0564 or cje:Cj0575 | -
rxn35351_c: (R)-2,3-Dihydroxy-3-methylbutanoate:NADP+ oxidoreductase (isomerizing) | NADPH + H+ + (2S)-2-hydroxy-2-methyl-3-oxobutanoate <=> NADP + (2R)-2,3-dihydroxy-3-methylbutanoate | cytosol | 1.1.1.86 | cjn:ICDCCJ07001_578 | -
rxn35527_c: (R)-2,3-Dihydroxy-3-methylbutanoate hydro-lyase | (2R)-2,3-dihydroxy-3-methylbutanoate => H2O + 3-Methyl-2-oxobutanoate | cytosol | 4.2.1.9 | cje:Cj0013 | -
rxn30151_c: 2-Isopropylmalate Synthase | H2O + Acetyl-CoA + 3-Methyl-2-oxobutanoate => CoA + H+ + 2-Isopropylmalate | cytosol | 2.3.3.13, 4.1.3.12 | cje:Cj0544 or cje:Cj1719c | -
rxn27543_c: Isopropylmalate Isomerase | 2-Isopropylmalate <=> H2O + 2-Isopropylmaleate | cytosol | 4.2.1.33 | cje:Cj1716c or cje:Cj1717c | -
rxn33015_c: Isopropylmalate Isomerase | 3-Isopropylmalate <=> 2-Isopropylmaleate + H2O | cytosol | 4.2.1.33 | cje:Cj1716c or cje:Cj1717c | -
rxn32500_c: (S)-2-Acetolactate methylmutase | (2S)-2-hydroxy-2-methyl-3-oxobutanoate <=> 2-Oxo-3-hydroxyisovalerate | cytosol | 1.1.1.86, 5.4.99.3 | cjn:ICDCCJ07001_578 | -
rxn31783_c: (R)-2,3-Dihydroxy-3-methylbutanoate:NADP+ oxidoreductase | NADP + 2,3-Dihydroxy-isovalerate <=> NADPH + H+ + 2-Oxo-3-hydroxyisovalerate | cytosol | 1.1.1.86 | cjn:ICDCCJ07001_578 | -
rxn37956_c: (2R,3S)-3-isopropylmalate:NAD+ oxidoreductase | 3-Isopropylmalate + NAD <=> 2-isopropyl-3-oxosuccinate + NADH + H+ | cytosol | 1.1.1.85 | cje:Cj1718c | -
rxn32196_c: (R)-2-Methylmalate Hydro-Lyase | D-Citramalate <=> H2O + Citraconate | cytosol | 4.2.1.35 | cje:Cj1716c or cje:Cj1717c | -
rxn33387_c: 2-methylmaleate hydratase | Citraconate + H2O <=> D-erythro-3-Methylmalate | cytosol | - | cje:Cj1716c or cje:Cj1717c | -
rxn32091_c: (2R,3S)-3-methylmalate:NAD+ oxidoreductase | D-erythro-3-Methylmalate + NAD => NADH + CO2 + 2-Oxobutyrate | cytosol | 1.1.1.85 | cje:Cj1718c | -
rxn27667_c: Acetolactate Synthase | Pyruvate + H+ + 2-Oxobutyrate <=> CO2 + 2-Aceto-2-hydroxybutanoate | cytosol | 2.2.1.6 | cjs:CJS3_0564 or cje:Cj0575 | -
rxn32798_c: (S)-2-Aceto-2-hydroxybutanoate:NADP+ oxidoreductase (isomerizing) | 2-Aceto-2-hydroxybutanoate <=> (R)-3-Hydroxy-3-methyl-2-oxopentanoate | cytosol | 1.1.1.86, 5.4.99.3 | cjn:ICDCCJ07001_578 | -
rxn31982_c: (R)-2,3-Dihydroxy-3-methylpentanoate:NADP+ oxidoreductase | NADP + 2,3-Dihydroxy-3-methylvalerate <=> NADPH + H+ + (R)-3-Hydroxy-3-methyl-2-oxopentanoate | cytosol | 1.1.1.86 | cjn:ICDCCJ07001_578 | -
rxn27818_c: Dihydroxy-Acid Dehydratase | 2,3-Dihydroxy-3-methylvalerate => H2O + 3MOP | cytosol | 4.2.1.9 | cje:Cj0013 | -

Genes: cjs:CJS3_0564, cje:Cj0575, cje:Cj1718c, cje:Cj1716c, cje:Cj1717c, cje:Cj0013, cjn:ICDCCJ07001_578, cje:Cj0544, cje:Cj1719c